iSFV_1184 (pascalaldo/bigg_models_data): Aromatic Acid Breakdown
Organism: an organism or community that the file does not name
3 reactions and 6 genes.
The model file names no subsystems; reactions are grouped by the subsystem or pathway that their identifiers have in BiGG, VMH, KEGG or MetaCyc, so a group may be only a fragment of its pathway.

1. OPET decarboxylase
   5-Carboxy-2-oxohept-3-enedioate => 2-Hydroxyhepta-2-4-dienedioate + CO2  (cytosol)
   Genes: SFV_4384

2. HPA permease
   3 Hydroxyphenylacetic acid [periplasm] + H+ [periplasm] => 3 Hydroxyphenylacetic acid [cytosol] + H+ [cytosol]
   Genes: SFV_4378

3. Phenylacetic acid transport via outer membrane porin
   Phenylacetic acid [extracellular space] <=> Phenylacetic acid [periplasm]
   Genes: SFV_0289 or SFV_0931 or ompN or SFV_2290